Sulfur metabolism in Escherichia coli STEC 94C
Subsystem of AGORA2 Escherichia coli STEC 94C, a genome-scale metabolic model of Escherichia coli STEC 94C, version 2.01. It holds 8 reactions and 10 genes.

1. Adenosine phosphosulfate reductase (Menaquinol), EC 1.8.4.8
   Menaquinol 8 + Phosphoadenosine phosphosulfate → 2 H+ + Menaquinone 8 + adenosine 3,5-bismonophosphate(4-) + Sulfite  (cytosol)
   Genes: 754083.3.3133_12.peg

2. sulfite reductase (NADPH2), EC 1.8.1.2
   5 H+ + 3 NADPH + Sulfite → 3 H2O + Hydrogen sulfide + 3 NADP+  (cytosol)
   Genes: 754083.3.3134_14.peg or 754083.3.3135_15.peg

3. Thiosulfate Sulfurtransferase, EC 2.8.1.1
   hydrogen cyanide + thiosulfate(2-) ⇌ H+ + Sulfite + thiocyanate  (cytosol)
   Genes: BC19_RS20075
   MetaNetX MNXR68599

4. Sulfate adenyltransferase, EC 2.7.7.4
   ATP + GTP + H2O + sulfate → 5-adenylyl sulfate(2-) + GDP + phosphate + Diphosphate  (cytosol)
   Genes: BC19_RS15805 and BC19_RS15800
   MetaNetX MNXR69878

5. Taurine dioxygenase, EC 1.14.11.17
   2-Oxoglutarate + O2 + Taurine → Aminoacetaldehyde + CO2 + H+ + Sulfite + Succinate  (cytosol)
   Genes: BC19_RS02000
   MetaNetX MNXR69939

6. FMN-dependent monooxygenase taurine
   Reduced FMN + O2 + Taurine → Aminoacetaldehyde + FMN + H2O + H+ + Sulfite  (cytosol)
   Genes: BC19_RS05495
   MetaNetX MNXR82821

7. AMP,sulfite:thioredoxin-disulfide oxidoreductase(adenosine-5-phosphosulfate-forming), EC 1.8.4.10
   H2O + Phosphoadenosine phosphosulfate + Reduced thioredoxin → AMP + 2 H+ + phosphate + Sulfite + Oxidized thioredoxin  (cytosol)
   Genes: unknown gene and BC19_RS15860
   MetaNetX MNXR81713

8. Thioredoxin reductase (EC 1.8.1.9)
   H+ + NADPH + Oxidized thioredoxin ⇌ NADP+ + Reduced thioredoxin  (cytosol)
   Genes: BC19_RS05135
   MetaNetX MNXR84310

Genes: 754083.3.3133_12.peg, BC19_RS15860, BC19_RS15805, BC19_RS15800, 754083.3.3134_14.peg, 754083.3.3135_15.peg, BC19_RS02000, BC19_RS05495, BC19_RS20075, BC19_RS05135